Amino sugar and nucleotide sugar metabolism in Firmicutes bacterium CAG:212 / [Clostridium] sp. 2789STDY5834871 (metagenomic species pangenome msp_0581)
Subsystem of Gut microbiome atlas model msp_0581, a genome-scale metabolic model of Firmicutes bacterium CAG:212 / [Clostridium] sp. 2789STDY5834871 (metagenomic species pangenome msp_0581). It holds 13 reactions.
The model file names no subsystems; reactions are grouped by the subsystem or pathway that their identifiers have in BiGG, VMH, KEGG or MetaCyc, so a group may be only a fragment of its pathway.

reaction | equation | compartment | EC | gene rule | PMID
rxn00016: Hexosaminidase | H2O + Chitobiose => 2 N-Acetyl-D-glucosamine | cytosol | 3.2.1.52 | - | -
rxn06883: Protein-N(pai)-phosphohistidine:sugar N(pai)-phosphotransferase | H+ + N-Acetyl-D-glucosamine + Protein N-pros-phosphohistidine => N-Acetyl-D-glucosamine 6-phosphate + Protein histidine | cytosol | 2.7.1.69 | - | -
rxn01484: N-Acetyl-D-glucosamine-6-phosphate amidohydrolase | H2O + N-Acetyl-D-glucosamine 6-phosphate => Acetate + D-Glucosamine phosphate | cytosol | 3.5.1.25 | - | -
rxn00552: D-Glucosamine-6-phosphate ketol-isomerase(deaminating) | H2O + D-Glucosamine phosphate <=> NH3 + D-fructose-6-phosphate | cytosol | 3.5.99.6 | - | -
rxn01485: D-Glucosamine 1-phosphate 1,6-phosphomutase | D-Glucosamine1-phosphate <=> D-Glucosamine phosphate | cytosol | 5.4.2.10, 5.4.2.2 | - | -
rxn01506: N-Acetyl-D-glucosamine 6-phosphate 2-epimerase | N-Acetyl-D-glucosamine 6-phosphate <=> N-Acetylmannosamine 6-phosphate | cytosol | 5.1.3.9 | - | -
rxn14191: Protein-N(pai)-phosphohistidine:sugar N(pai)-phosphotransferase | N-Acetylmuramate + Protein N-pros-phosphohistidine <=> Protein histidine + MurNAc 6-phosphate | cytosol | 2.7.1.69 | - | -
rxn03638: Acetyl-CoA:D-glucosamine-1-phosphate N-acetyltransferase | Acetyl-CoA + D-Glucosamine1-phosphate => CoA + H+ + N-Acetyl-D-glucosamine1-phosphate | cytosol | 2.3.1.157, 2.3.1.4 | - | -
rxn00293: UTP:N-acetyl-alpha-D-glucosamine-1-phosphate uridylyltransferase | UTP + N-Acetyl-D-glucosamine1-phosphate <=> PPi + UDP-N-acetylglucosamine | cytosol | 2.7.7.23 | - | -
rxn00461: Phosphoenolpyruvate:UDP-N-acetyl-D-glucosamine | UDP-N-acetylglucosamine + Phosphoenolpyruvate <=> Phosphate + H+ + UDP-N-acetylglucosamine enolpyruvate | cytosol | 2.5.1.7 | - | -
rxn02284: UDP-N-acetylmuramate:NADP+ oxidoreductase | NADH + H+ + UDP-N-acetylglucosamine enolpyruvate => NAD + UDP-MurNAc | cytosol | 1.1.1.158 | - | -
rxn02285: UDP-N-acetylmuramate:NADP+ oxidoreductase | NADPH + H+ + UDP-N-acetylglucosamine enolpyruvate => NADP + UDP-MurNAc | cytosol | 1.1.1.158 | - | -
rxn07474 | 2-Oxoglutarate + UDP-L-Ara4N => L-Glutamate + UDP-L-Ara4O | cytosol | 2.6.1.- | - | -